Fatty acid metabolism - Rickettsia slovaca D-CWPP
KEGG pathway rsw01212
Organism: Rickettsia slovaca D-CWPP (Prokaryotes > Bacteria > Alphaproteobacteria > Rickettsia)
Derived from the reference map by orthology, which does not show that the pathway is active here.
Class: Pathway map

[Fatty acid biosynthesis, elongation (module M00083, complete in this genome)]
Step 1: Acetyl-[acyl-carrier protein] + Malonyl-[acyl-carrier protein] => Acetoacetyl-[acp]. Acetyl-[acyl-carrier protein] + Malonyl-[acyl-carrier protein] <=> Acetoacetyl-[acp] + CO2 + Acyl-carrier protein (R04355, EC 2.3.1.179). Catalysed by 3-oxoacyl-[acyl-carrier-protein] synthase II: MC3_06600.
Step 2: Acetoacetyl-[acp] => (3R)-3-Hydroxybutanoyl-[acyl-carrier protein]. (3R)-3-Hydroxybutanoyl-[acyl-carrier protein] + NADP+ <=> Acetoacetyl-[acp] + NADPH + H+ (R04533, EC 1.1.1.100). Catalysed by 3-oxoacyl-[acyl-carrier protein] reductase: fabG (MC3_06590).
Step 3: (3R)-3-Hydroxybutanoyl-[acyl-carrier protein] => But-2-enoyl-[acyl-carrier protein]. (3R)-3-Hydroxybutanoyl-[acyl-carrier protein] <=> But-2-enoyl-[acyl-carrier protein] + H2O (R04428, EC 4.2.1.59). Catalysed by 3-hydroxyacyl-[acyl-carrier-protein] dehydratase: fabZ (MC3_00045).
Step 4: But-2-enoyl-[acyl-carrier protein] => Butyryl-[acp]. Butyryl-[acp] + NAD+ <=> But-2-enoyl-[acyl-carrier protein] + NADH + H+ (R04429, EC 1.3.1.9). Catalysed by enoyl-[acyl-carrier protein] reductase I: MC3_02820. Alternatively: Butyryl-[acp] + NADP+ <=> But-2-enoyl-[acyl-carrier protein] + NADPH + H+ (R04430, EC 1.3.1.10). Catalysed by enoyl-[acyl-carrier protein] reductase I: MC3_02820.
Step 5: Butyryl-[acp] + Malonyl-[acyl-carrier protein] => 3-Oxohexanoyl-[acp]. Butyryl-[acp] + Malonyl-[acyl-carrier protein] <=> 3-Oxohexanoyl-[acp] + CO2 + Acyl-carrier protein (R04952, EC 2.3.1.179). Catalysed by 3-oxoacyl-[acyl-carrier-protein] synthase II: MC3_06600.
Step 6: 3-Oxohexanoyl-[acp] => (3R)-3-Hydroxyhexanoyl-[acyl-carrier protein]. (3R)-3-Hydroxyhexanoyl-[acyl-carrier protein] + NADP+ <=> 3-Oxohexanoyl-[acp] + NADPH + H+ (R04953, EC 1.1.1.100). Catalysed by 3-oxoacyl-[acyl-carrier protein] reductase: fabG.
Step 7: (3R)-3-Hydroxyhexanoyl-[acyl-carrier protein] => trans-Hex-2-enoyl-[acp]. (3R)-3-Hydroxyhexanoyl-[acyl-carrier protein] <=> trans-Hex-2-enoyl-[acp] + H2O (R04954, EC 4.2.1.59). Catalysed by 3-hydroxyacyl-[acyl-carrier-protein] dehydratase: fabZ.
Step 8: trans-Hex-2-enoyl-[acp] => Hexanoyl-[acp]. Hexanoyl-[acp] + NAD+ <=> trans-Hex-2-enoyl-[acp] + NADH + H+ (R04955, EC 1.3.1.9). Catalysed by enoyl-[acyl-carrier protein] reductase I: MC3_02820. Alternatively: Hexanoyl-[acp] + NADP+ <=> trans-Hex-2-enoyl-[acp] + NADPH + H+ (R04956, EC 1.3.1.10). Catalysed by enoyl-[acyl-carrier protein] reductase I: MC3_02820.
Step 9: Hexanoyl-[acp] + Malonyl-[acyl-carrier protein] => 3-Oxooctanoyl-[acp]. Hexanoyl-[acp] + Malonyl-[acyl-carrier protein] <=> 3-Oxooctanoyl-[acp] + CO2 + Acyl-carrier protein (R04957, EC 2.3.1.179). Catalysed by 3-oxoacyl-[acyl-carrier-protein] synthase II: MC3_06600.
Step 10: 3-Oxooctanoyl-[acp] => (3R)-3-Hydroxyoctanoyl-[acyl-carrier protein]. (3R)-3-Hydroxyoctanoyl-[acyl-carrier protein] + NADP+ <=> 3-Oxooctanoyl-[acp] + NADPH + H+ (R04536, EC 1.1.1.100). Catalysed by 3-oxoacyl-[acyl-carrier protein] reductase: fabG.
Step 11: (3R)-3-Hydroxyoctanoyl-[acyl-carrier protein] => trans-Oct-2-enoyl-[acp]. (3R)-3-Hydroxyoctanoyl-[acyl-carrier protein] <=> trans-Oct-2-enoyl-[acp] + H2O (R04537, EC 4.2.1.59). Catalysed by 3-hydroxyacyl-[acyl-carrier-protein] dehydratase: fabZ.
Step 12: trans-Oct-2-enoyl-[acp] => Octanoyl-[acp]. Octanoyl-[acp] + NAD+ <=> trans-Oct-2-enoyl-[acp] + NADH + H+ (R04958, EC 1.3.1.9). Catalysed by enoyl-[acyl-carrier protein] reductase I: MC3_02820. Alternatively: Octanoyl-[acp] + NADP+ <=> trans-Oct-2-enoyl-[acp] + NADPH + H+ (R04959, EC 1.3.1.10). Catalysed by enoyl-[acyl-carrier protein] reductase I: MC3_02820.
Step 13: Octanoyl-[acp] + Malonyl-[acyl-carrier protein] => 3-Oxodecanoyl-[acp]. Octanoyl-[acp] + Malonyl-[acyl-carrier protein] <=> 3-Oxodecanoyl-[acp] + CO2 + Acyl-carrier protein (R04960, EC 2.3.1.179). Catalysed by 3-oxoacyl-[acyl-carrier-protein] synthase II: MC3_06600.
Step 14: 3-Oxodecanoyl-[acp] => (3R)-3-Hydroxydecanoyl-[acyl-carrier protein]. (3R)-3-Hydroxydecanoyl-[acyl-carrier protein] + NADP+ <=> 3-Oxodecanoyl-[acp] + NADPH (R04534, EC 1.1.1.100). Catalysed by 3-oxoacyl-[acyl-carrier protein] reductase: fabG.
Step 15: (3R)-3-Hydroxydecanoyl-[acyl-carrier protein] => trans-Dec-2-enoyl-[acp]. (3R)-3-Hydroxydecanoyl-[acyl-carrier protein] <=> trans-Dec-2-enoyl-[acp] + H2O (R04535, EC 4.2.1.59). Catalysed by 3-hydroxyacyl-[acyl-carrier-protein] dehydratase: fabZ.
Step 16: trans-Dec-2-enoyl-[acp] => Decanoyl-[acp]. Decanoyl-[acp] + NAD+ <=> trans-Dec-2-enoyl-[acp] + NADH + H+ (R04961, EC 1.3.1.9). Catalysed by enoyl-[acyl-carrier protein] reductase I: MC3_02820. Alternatively: Decanoyl-[acp] + NADP+ <=> trans-Dec-2-enoyl-[acp] + NADPH + H+ (R04962, EC 1.3.1.10). Catalysed by enoyl-[acyl-carrier protein] reductase I: MC3_02820.
Step 17: Decanoyl-[acp] + Malonyl-[acyl-carrier protein] => 3-Oxododecanoyl-[acp]. Decanoyl-[acp] + Malonyl-[acyl-carrier protein] <=> 3-Oxododecanoyl-[acp] + CO2 + Acyl-carrier protein (R04963, EC 2.3.1.179). Catalysed by 3-oxoacyl-[acyl-carrier-protein] synthase II: MC3_06600.
Step 18: 3-Oxododecanoyl-[acp] => (3R)-3-Hydroxydodecanoyl-[acyl-carrier protein]. (3R)-3-Hydroxydodecanoyl-[acyl-carrier protein] + NADP+ <=> 3-Oxododecanoyl-[acp] + NADPH + H+ (R04964, EC 1.1.1.100). Catalysed by 3-oxoacyl-[acyl-carrier protein] reductase: fabG.
Step 19: (3R)-3-Hydroxydodecanoyl-[acyl-carrier protein] => trans-Dodec-2-enoyl-[acp]. (3R)-3-Hydroxydodecanoyl-[acyl-carrier protein] <=> trans-Dodec-2-enoyl-[acp] + H2O (R04965, EC 4.2.1.59). Catalysed by 3-hydroxyacyl-[acyl-carrier-protein] dehydratase: fabZ.
Step 20: trans-Dodec-2-enoyl-[acp] => Dodecanoyl-[acyl-carrier protein]. Dodecanoyl-[acyl-carrier protein] + NAD+ <=> trans-Dodec-2-enoyl-[acp] + NADH + H+ (R04724, EC 1.3.1.9). Catalysed by enoyl-[acyl-carrier protein] reductase I: MC3_02820. Alternatively: Dodecanoyl-[acyl-carrier protein] + NADP+ <=> trans-Dodec-2-enoyl-[acp] + NADPH + H+ (R04725, EC 1.3.1.10). Catalysed by enoyl-[acyl-carrier protein] reductase I: MC3_02820.
Step 21: Dodecanoyl-[acyl-carrier protein] + Malonyl-[acyl-carrier protein] => 3-Oxotetradecanoyl-[acp]. Dodecanoyl-[acyl-carrier protein] + Malonyl-[acyl-carrier protein] <=> 3-Oxotetradecanoyl-[acp] + CO2 + Acyl-carrier protein (R04726, EC 2.3.1.179). Catalysed by 3-oxoacyl-[acyl-carrier-protein] synthase II: MC3_06600.
Step 22: 3-Oxotetradecanoyl-[acp] => (3R)-3-Hydroxytetradecanoyl-[acyl-carrier protein]. (3R)-3-Hydroxytetradecanoyl-[acyl-carrier protein] + NADP+ <=> 3-Oxotetradecanoyl-[acp] + NADPH + H+ (R04566, EC 1.1.1.100). Catalysed by 3-oxoacyl-[acyl-carrier protein] reductase: fabG.
Step 23: (3R)-3-Hydroxytetradecanoyl-[acyl-carrier protein] => trans-Tetradec-2-enoyl-[acp]. (3R)-3-Hydroxytetradecanoyl-[acyl-carrier protein] <=> trans-Tetradec-2-enoyl-[acp] + H2O (R04568, EC 4.2.1.59). Catalysed by 3-hydroxyacyl-[acyl-carrier-protein] dehydratase: fabZ.
Step 24: trans-Tetradec-2-enoyl-[acp] => Tetradecanoyl-[acp]. Tetradecanoyl-[acp] + NAD+ <=> trans-Tetradec-2-enoyl-[acp] + NADH + H+ (R04966, EC 1.3.1.9). Catalysed by enoyl-[acyl-carrier protein] reductase I: MC3_02820. Alternatively: Tetradecanoyl-[acp] + NADP+ <=> trans-Tetradec-2-enoyl-[acp] + NADPH + H+ (R04967, EC 1.3.1.10). Catalysed by enoyl-[acyl-carrier protein] reductase I: MC3_02820.
Step 25: Tetradecanoyl-[acp] + Malonyl-[acyl-carrier protein] => 3-Oxohexadecanoyl-[acp]. Tetradecanoyl-[acp] + Malonyl-[acyl-carrier protein] <=> 3-Oxohexadecanoyl-[acp] + CO2 + Acyl-carrier protein (R04968, EC 2.3.1.179). Catalysed by 3-oxoacyl-[acyl-carrier-protein] synthase II: MC3_06600.
Step 26: 3-Oxohexadecanoyl-[acp] => (3R)-3-Hydroxypalmitoyl-[acyl-carrier protein]. (3R)-3-Hydroxypalmitoyl-[acyl-carrier protein] + NADP+ <=> 3-Oxohexadecanoyl-[acp] + NADPH + H+ (R04543, EC 1.1.1.100). Catalysed by 3-oxoacyl-[acyl-carrier protein] reductase: fabG.
Step 27: (3R)-3-Hydroxypalmitoyl-[acyl-carrier protein] => trans-Hexadec-2-enoyl-[acp]. (3R)-3-Hydroxypalmitoyl-[acyl-carrier protein] <=> trans-Hexadec-2-enoyl-[acp] + H2O (R04544, EC 4.2.1.59). Catalysed by 3-hydroxyacyl-[acyl-carrier-protein] dehydratase: fabZ.
Step 28: trans-Hexadec-2-enoyl-[acp] => Hexadecanoyl-[acp]. Hexadecanoyl-[acp] + NAD+ <=> trans-Hexadec-2-enoyl-[acp] + NADH + H+ (R04969, EC 1.3.1.9). Catalysed by enoyl-[acyl-carrier protein] reductase I: MC3_02820. Alternatively: Hexadecanoyl-[acp] + NADP+ <=> trans-Hexadec-2-enoyl-[acp] + NADPH + H+ (R04970, EC 1.3.1.10). Catalysed by enoyl-[acyl-carrier protein] reductase I: MC3_02820.

[Fatty acid biosynthesis, initiation (module M00082, partly present)]
Step 1: Acetyl-CoA => Malonyl-CoA. Reaction R00742. No gene is listed for this step.
Step 2: Malonyl-CoA => Malonyl-[acyl-carrier protein]. Malonyl-CoA + Acyl-carrier protein <=> CoA + Malonyl-[acyl-carrier protein] (R01626, EC 2.3.1.39). Catalysed by [acyl-carrier-protein] S-malonyltransferase: MC3_06275.
Step 3: From the substrate of step 1: Acetyl-CoA => Acetyl-[acyl-carrier protein]. Reaction R01624. No gene is listed for this step.
Step 4: Acetyl-[acyl-carrier protein] + Malonyl-[acyl-carrier protein] => Acetoacetyl-[acp]. Reaction R04355 (MC3_06600), as in step 1 of module M00083.
* Alternative to steps 3-4: Acetyl-CoA + Malonyl-[acyl-carrier protein] => Acetoacetyl-[acp]. Acetyl-CoA + Malonyl-[acyl-carrier protein] <=> Acetoacetyl-[acp] + CoA + CO2 (R10707, EC 2.3.1.180). Catalysed by 3-oxoacyl-[acyl-carrier-protein] synthase III: MC3_06665.

[Further reactions]
* 3-Oxohexanoyl-CoA <=> Butanoyl-CoA + Acetyl-CoA. Acetyl-CoA + Butanoyl-CoA <=> CoA + 3-Oxohexanoyl-CoA (R01177, EC 2.3.1.9). Catalysed by acetyl-CoA C-acetyltransferase: MC3_06360.
* Acetoacetyl-CoA <=> Acetyl-CoA. 2 Acetyl-CoA <=> CoA + Acetoacetyl-CoA (R00238, EC 2.3.1.9). Catalysed by acetyl-CoA C-acetyltransferase: MC3_06360.
* Hexadecanoyl-[acp] => 3-Oxostearoyl-[acp]. Hexadecanoyl-[acp] + Malonyl-[acyl-carrier protein] <=> 3-Oxostearoyl-[acp] + Acyl-carrier protein + CO2 (R07762, EC 2.3.1.179). Catalysed by 3-oxoacyl-[acyl-carrier-protein] synthase II: MC3_06600.
* 3-Oxostearoyl-[acp] => (3R)-3-Hydroxyoctadecanoyl-[acyl-carrier protein]. 3-Oxostearoyl-[acp] + NADPH + H+ <=> (3R)-3-Hydroxyoctadecanoyl-[acyl-carrier protein] + NADP+ (R07763, EC 1.1.1.100). Catalysed by 3-oxoacyl-[acyl-carrier protein] reductase: fabG.
* (3R)-3-Hydroxyoctadecanoyl-[acyl-carrier protein] => (2E)-Octadecenoyl-[acp]. (3R)-3-Hydroxyoctadecanoyl-[acyl-carrier protein] <=> (2E)-Octadecenoyl-[acp] + H2O (R07764, EC 2.3.1.-, 4.2.1.-). Catalysed by 3-hydroxyacyl-[acyl-carrier-protein] dehydratase: fabZ.
* (2E)-Octadecenoyl-[acp] => Octadecanoyl-[acyl-carrier protein]. (2E)-Octadecenoyl-[acp] + NADH + H+ <=> Octadecanoyl-[acyl-carrier protein] + NAD+ (R07765, EC 1.3.1.9). Catalysed by enoyl-[acyl-carrier protein] reductase I: MC3_02820.
* Links Stearoyl-CoA and Oleoyl-CoA. Stearoyl-CoA + 2 Ferrocytochrome b5 + Oxygen + 2 H+ <=> Oleoyl-CoA + 2 Ferricytochrome b5 + 2 H2O (R02222, EC 1.14.19.1). Catalysed by stearoyl-CoA desaturase (Delta-9 desaturase): MC3_00370.

[Modules complete in this genome]
* Fatty acid biosynthesis, elongation (M00083)
